One subsystem of KBase model GCF_000019785.1, a genome-scale metabolic model of Leptothrix cholodnii SP-6: 45 reactions and 47 genes.
The model file names no subsystems; reactions are grouped by the subsystem or pathway that their identifiers have in BiGG, VMH, KEGG or MetaCyc, so a group may be only a fragment of its pathway.

1. hypoxanthine:NAD+ oxidoreductase, EC 1.17.1.4
   H2O + NAD + HYXN <=> NADH + H+ + XAN  (cytosol)
   Genes: LCHO_RS17255 or LCHO_RS17250 or LCHO_RS17250
   KEGG R01768

2. xanthine:NAD+ oxidoreductase, EC 1.1.1.204, 1.17.1.4
   H2O + NAD + XAN => NADH + H+ + Urate  (cytosol)
   Genes: LCHO_RS17250 and LCHO_RS17255
   KEGG R02103

3. ATP:AMP phosphotransferase, EC 2.7.4.3
   ATP + AMP + H+ <=> 2 ADP  (cytosol)
   Genes: LCHO_RS12800
   KEGG R00127

4. (S)(+)-Allantoin racemase, EC 5.1.99.3
   Allantoin <=> (R)-Allantoin  (cytosol)
   Genes: LCHO_RS01050
   KEGG R03925

5. AMP phosphoribohydrolase, EC 3.2.2.4
   H2O + AMP <=> ribose-5-phosphate + Adenine  (cytosol)
   Genes: LCHO_RS18420
   KEGG R00182

6. 1-(5-Phospho-D-ribosyl)-5-amino-4-imidazolecarboxylate carboxy-lyase, EC 4.1.1.21
   H+ + 5'-Phosphoribosyl-4-carboxy-5-aminoimidazole => CO2 + AIR  (cytosol)
   Genes: (LCHO_RS01845 and LCHO_RS01840) or LCHO_RS01845 or LCHO_RS01840
   KEGG R04209

7. 2-(Formamido)-N1-(5-phosphoribosyl)acetamidine cyclo-ligase (ADP-forming), EC 6.3.3.1
   ATP + 5'-Phosphoribosylformylglycinamidine <=> ADP + Phosphate + H+ + AIR  (cytosol)
   Genes: LCHO_RS09920
   KEGG R04208

8. 2'-Deoxyguanosine 5'-monophosphate phosphohydrolase, EC 3.1.3.5
   H2O + dGMP => Phosphate + Deoxyguanosine  (cytosol)
   Genes: LCHO_RS15070
   KEGG R01968

9. rxn04457
   5-Hydroxy-2-oxo-4-ureido-2,5-dihydro-1H-imidazole-5-carboxylate => CO2 + (R)-Allantoin  (cytosol)
   KEGG R06605

10. 5-phosphoribosylamine:diphosphate phospho-alpha-D-ribosyltransferase (glutamate-amidating), EC 2.4.2.14
   H2O + L-Glutamine + PRPP => PPi + L-Glutamate + H+ + 5-Phosphoribosylamine  (cytosol)
   Genes: LCHO_RS08420
   KEGG R01072

11. 5-Phospho-D-ribosylamine:glycine ligase (ADP-forming), EC 6.3.4.13
   ATP + Glycine + 5-Phosphoribosylamine => ADP + Phosphate + H+ + GAR  (cytosol)
   Genes: LCHO_RS09800
   KEGG R04144

12. 10-Formyltetrahydrofolate:5'-phosphoribosylglycinamide formyltransferase, EC 2.1.2.2
   10-Formyltetrahydrofolate + GAR <=> H+ + Tetrahydrofolate + N-Formyl-GAR  (cytosol)
   Genes: LCHO_RS03710
   KEGG R04325

13. 10-Formyltetrahydrofolate:5'-phosphoribosyl-5-amino-4-imidazolecarboxamide formyltransferase, EC 2.1.2.3
   10-Formyltetrahydrofolate + AICAR <=> Tetrahydrofolate + FAICAR  (cytosol)
   Genes: LCHO_RS02675
   KEGG R04560

14. IMP 1,2-hydrolase (decyclizing), EC 2.1.2.3, 3.5.4.10
   H2O + IMP <=> FAICAR  (cytosol)
   Genes: LCHO_RS02675
   KEGG R01127

15. 5'-Phosphoribosylformylglycinamide:L-glutamine amido-ligase (ADP-forming), EC 6.3.5.3
   H2O + ATP + L-Glutamine + N-Formyl-GAR => ADP + Phosphate + L-Glutamate + H+ + 5'-Phosphoribosylformylglycinamidine  (cytosol)
   Genes: LCHO_RS09590
   KEGG R04463

16. ATP:GDP phosphotransferase, EC 2.7.4.6
   ATP + GDP <=> ADP + GTP  (cytosol)
   Genes: LCHO_RS14375
   KEGG R00330

17. Adenosine 5'-monophosphate phosphohydrolase, EC 3.1.3.5
   H2O + AMP <=> Phosphate + Adenosine  (cytosol)
   Genes: LCHO_RS15070
   KEGG R00183

18. Adenosine aminohydrolase, EC 3.5.4.4
   H2O + H+ + Adenosine => NH3 + Inosine  (cytosol)
   Genes: LCHO_RS18625
   KEGG R01560

19. P1,P4-bis(5'-adenosyl)-tetraphosphate nucleotidebisphosphohydrolase, EC 3.6.1.41
   H2O + AppppA => 2 ADP  (cytosol)
   Genes: LCHO_RS11905
   KEGG R00125

20. ATP:(d)GMP phosphotransferase, EC 2.7.4.12, 2.7.4.8
   ATP + H+ + dGMP <=> ADP + dGDP  (cytosol)
   Genes: LCHO_RS03655
   KEGG R02090

21. ATP:dGDP phosphotransferase, EC 2.7.4.6
   ATP + dGDP <=> ADP + dGTP  (cytosol)
   Genes: LCHO_RS14375
   KEGG R01857

22. 1-(5-Phosphoribosyl)-5-amino-4-carboxyimidazole:L-aspartate ligase (ADP-forming), EC 6.3.2.6
   ATP + L-Aspartate + 5'-Phosphoribosyl-4-carboxy-5-aminoimidazole => ADP + Phosphate + H+ + SAICAR  (cytosol)
   Genes: LCHO_RS01825
   KEGG R04591

23. 1-(5'-Phosphoribosyl)-5-amino-4-(N-succinocarboxamide)-imidazole AMP-lyase, EC 4.3.2.2
   SAICAR <=> H+ + Fumarate + AICAR  (cytosol)
   Genes: LCHO_RS20485
   KEGG R04559

24. N6-(1,2-dicarboxyethyl)AMP AMP-lyase (fumarate-forming), EC 4.3.2.2
   Adenylosuccinate <=> AMP + Fumarate  (cytosol)
   Genes: LCHO_RS20485
   KEGG R01083

25. ATP:IDP phosphotransferase, EC 2.7.4.6
   ATP + IDP <=> ADP + ITP  (cytosol)
   Genes: LCHO_RS14375
   KEGG R00722

26. ADPribose ribophosphohydrolase, EC 3.6.1.-, 3.6.1.13, 3.6.1.21
   H2O + ADPribose => AMP + 2 H+ + ribose-5-phosphate  (cytosol)
   Genes: LCHO_RS07560
   KEGG R01054_C00117xC03736

27. 2'-Deoxyadenosine 5'-diphosphate:oxidized-thioredoxin 2'-oxidoreductase, EC 1.17.4.1
   ADP + trdrd => H2O + dADP + trdox  (cytosol)
   Genes: LCHO_RS01930 or LCHO_RS01925
   KEGG R02017

28. ATP:dAMP phosphotransferase, EC 2.7.4.11, 2.7.4.3
   ATP + H+ + dAMP <=> ADP + dADP  (cytosol)
   Genes: LCHO_RS12800
   KEGG R01547

29. ATP:dADP phosphotransferase, EC 2.7.4.6
   ATP + dADP <=> ADP + dATP  (cytosol)
   Genes: LCHO_RS14375
   KEGG R01137

30. ATP:sulfate adenylyltransferase, EC 2.7.7.4
   ATP + Sulfate <=> PPi + APS  (cytosol)
   Genes: LCHO_RS13940 or LCHO_RS13945
   KEGG R00529

31. ATP:GTP 3'-diphosphotransferase, EC 2.7.6.5
   ATP + GTP <=> AMP + 2 H+ + Guanosine 5'-triphosphate,3'-diphosphate  (cytosol)
   Genes: LCHO_RS09500
   KEGG R00429

32. ATP diphosphate-lyase (cyclizing; 3',5'-cyclic-AMP-forming), EC 4.6.1.1
   ATP => PPi + H+ + cAMP  (cytosol)
   Genes: (LCHO_RS00280 and LCHO_RS17965 and LCHO_RS20430 and LCHO_RS15890 and LCHO_RS00230 and LCHO_RS21850 and LCHO_RS22320 and LCHO_RS20800 and LCHO_RS12825) or (LCHO_RS00280 and LCHO_RS17965 and LCHO_RS20430 and LCHO_RS15890 and LCHO_RS21850 and LCHO_RS22320 and LCHO_RS12825 and LCHO_RS20800 and LCHO_RS00230)
   KEGG R00089

33. Urea amidohydrolase, EC 3.5.1.5
   H2O + 2 H+ + Urea => CO2 + 2 NH3  (cytosol)
   Genes: (LCHO_RS05400 and LCHO_RS05385 and LCHO_RS05390) or (LCHO_RS02945 and LCHO_RS05465 and LCHO_RS05355 and LCHO_RS05360)
   KEGG R00131

34. 2'-Deoxyadenosine 5'-monophosphate phosphohydrolase, EC 3.1.3.5
   H2O + dAMP => Phosphate + Deoxyadenosine  (cytosol)
   Genes: LCHO_RS15070
   KEGG R02088

35. Deoxyadenosine aminohydrolase, EC 3.5.4.4
   H2O + H+ + Deoxyadenosine => NH3 + Deoxyinosine  (cytosol)
   Genes: LCHO_RS18625
   KEGG R02556

36. 2'-Deoxyguanosine 5'-diphosphate:oxidized-thioredoxin 2'-oxidoreductase, EC 1.17.4.1
   GDP + trdrd => H2O + dGDP + trdox  (cytosol)
   Genes: LCHO_RS01930 or LCHO_RS01925
   KEGG R02019

37. Guanine aminohydrolase, EC 3.5.4.3
   H2O + H+ + Guanine => NH3 + XAN  (cytosol)
   Genes: LCHO_RS05710 and LCHO_RS17240
   KEGG R01676

38. inosine-5'-phosphate:NADP+ oxidoreductase (aminating), EC 1.6.6.8, 1.7.1.7
   NADPH + 2 H+ + GMP => NADP + NH3 + IMP  (cytosol)
   Genes: LCHO_RS13825
   KEGG R01134

39. IMP:L-aspartate ligase (GDP-forming), EC 6.3.4.4
   GTP + L-Aspartate + IMP => Phosphate + GDP + 2 H+ + Adenylosuccinate  (cytosol)
   Genes: LCHO_RS14300
   KEGG R01135

40. Inosine 5'-monophosphate phosphohydrolase, EC 3.1.3.5, 3.1.3.99
   H2O + IMP => Phosphate + Inosine  (cytosol)
   Genes: LCHO_RS15070
   KEGG R01126

41. IMP:NAD+ oxidoreductase, EC 1.1.1.205
   H2O + NAD + IMP <=> NADH + H+ + XMP  (cytosol)
   Genes: LCHO_RS10335
   KEGG R01130

42. Xanthosine 5'-phosphate phosphohydrolase, EC 3.1.3.5
   H2O + XMP => Phosphate + Xanthosine  (cytosol)
   Genes: LCHO_RS15070
   KEGG R02719

43. Xanthosine-5'-phosphate:L-glutamine amido-ligase (AMP-forming), EC 6.3.5.2
   H2O + ATP + L-Glutamine + XMP => PPi + AMP + L-Glutamate + 3 H+ + GMP  (cytosol)
   KEGG R01231

44. Guanosine 5'-monophosphate phosphohydrolase, EC 3.1.3.5
   H2O + GMP => Phosphate + Guanosine  (cytosol)
   Genes: LCHO_RS15070
   KEGG R01227

45. ATP:GMP phosphotransferase, EC 2.7.4.8
   ATP + H+ + GMP <=> ADP + GDP  (cytosol)
   Genes: LCHO_RS03655
   KEGG R00332

Subsystem: Purine metabolism